AGORA2 Enterococcus faecium UAA1019, a genome-scale metabolic model of Enterococcus faecium UAA1019: subsystems with one or two reactions

- 2-Hydroxymuconate ⇌ 4-Oxalocrotonate in the cytosol. 4-oxalocrotonate tautomerase (EC 5.3.2.6), encoded by U9Q_RS05940.
- 2-Carboxy-2,5-dihydro-5-oxofuran-2-acetate + H+ → 5-Oxo-4,5-dihydrofuran-2-acetate + CO2 in the cytosol. 4-carboxymuconolactone decarboxylase (EC 4.1.1.44), encoded by U9Q_RS09760.
Subsystem: Benzoate degradation

- (S)-2-Acetolactate + H+ → (R)-Acetoin + CO2 in the cytosol. acetolactate decarboxylase (EC 4.1.1.5), encoded by U9Q_RS09900.
- (R)-Acetoin + CoA + NAD+ ⇌ Acetaldehyde + Acetyl-CoA + H+ + NADH in the cytosol. acetoin dehydrogenase complex (EC 2.3.1.190), no gene assigned.
Subsystem: Butanoate metabolism

- acyl carrier protein + Acetyl-CoA ⇌ Acetyl-ACP + CoA in the cytosol. Acetyl Coenzyme A Acp Transacylase (EC 2.3.1.38), encoded by U9Q_RS06030 and U9Q_RS06050.
- acyl carrier protein + Malonyl-CoA ⇌ CoA + Malonyl-[acyl-carrier protein] in the cytosol. Malonyl Coenzyme A-Acp Transacylase (EC 2.3.1.85), encoded by U9Q_RS06040 or U9Q_RS05295.
Subsystem: Fatty acid oxidation

- (2-Aminoethyl)phosphonate + Pyruvate → L-alanine + Phosphonoacetaldehyde in the cytosol. 2 aminoethylphosphonate pyruvate transaminase (EC 2.6.1.37), encoded by U9Q_RS09555.
Subsystem: Phosphonate and phosphinate metabolism

- L-ascorbate-6-phosphate + H2O → 3-keto-L-gulonate-6-phosphate + H+ in the cytosol. L-ascorbate 6-phosphate lactonase (EC 3.1.1.-), encoded by U9Q_RS06430.
Subsystem: Ascorbate and aldarate metabolism

- Holocarboxylase (biotin covalent bound to Lys residue of apoC) + ATP + Bicarbonate → ADP + Carboxybiotin-carboxyl-carrier protein + H+ + phosphate in the cytosol. biotin-carboxyl-carrier-protein:carbon-dioxide ligase (ADP-forming), encoded by unknown gene and U9Q_RS17110 and U9Q_RS06015 and U9Q_RS06025.
Subsystem: Biotin metabolism

- Coproporphyrinogen III + 2 H+ + O2 → 2 CO2 + 2 H2O + Protoporphyrinogen IX in the cytosol. Coproporphyrinogen Oxidase (O2 Required) (EC 1.3.3.3), encoded by U9Q_RS09410.
Subsystem: Heme synthesis

- dTTP + D-Glucose 1-phosphate + H+ → dTDP-glucose(2-) + Diphosphate in the cytosol. Glucose-1-Phosphate Thymidylyltransferase (EC 2.7.7.24), encoded by U9Q_RS15150.
- dTDP-glucose(2-) → dTDP-4-dehydro-6-deoxy-alpha-D-glucose(2-) + H2O in the cytosol. DTDPglucose 4, 6-Dehydratase (EC 4.2.1.46), encoded by U9Q_RS15160.
Subsystem: Nucleotide sugar metabolism

- L-Glutamate 5-semialdehyde → 1-Pyrroline-5-carboxylate + H2O + H+ in the cytosol. L-Glutamate 5-Semialdehyde Dehydratase (Spontaneous), no gene assigned.
- Carbamoyl phosphate + Ornithine ⇌ L-citrulline + H+ + phosphate in the cytosol. ornithine carbamoyltransferase (EC 2.1.3.3), encoded by 1158547.3.2267_21.peg.
Subsystem: Urea cycle

- H2O + Lactulose → D-Fructose + D-Galactose in the cytosol. B-galactosidase (Lactulose), encoded by 1158547.3.2172_14.peg or 1158547.3.2173_13.peg.
Subsystem: Heparan sulfate degradation

- ATP + L-glutamate + tRNA (Glu) → AMP + L-Glutamyl-tRNA(Glu) + Diphosphate in the cytosol. Glutamyl-tRNA synthetase (EC 6.1.1.17), encoded by U9Q_RS17855.
Subsystem: tRNA Charging

- CO2 + H2O ⇌ H+ + Bicarbonate in the cytosol. Carboxylic Acid Dissociation (EC 4.2.1.1), no gene assigned.
Subsystem: Miscellaneous

- H2O + L-Histidinol phosphate → L-Histidinol + phosphate in the cytosol. histidinol-phosphatase (EC 3.1.3.15), encoded by 1158547.3.304_11.peg.
Subsystem: Histidine metabolism

- H2O + selenomethionine ⇌ 2-Oxobutanoate + Methaneselenol + Ammonium in the cytosol. Cystathionine Gamma-Lyase (EC 4.4.1.1), encoded by 1158547.3.467.peg.
Subsystem: Selenoamino acid metabolism

- H2O + Isochorismate → 2,3-Dihydro-2,3-dihydroxybenzoate + Pyruvate in the cytosol. isochorismatase (EC 3.3.2.1), encoded by U9Q_RS08785 or U9Q_RS13400.
Subsystem: Biosynthesis of siderophore group nonribosomal peptides

- Malonate + H+ → Acetate + CO2 in the cytosol. Malonate decarboxylase (EC 4.1.1.89), encoded by U9Q_RS05305 and U9Q_RS05315 and unknown genes and U9Q_RS05310 and U9Q_RS05300.
- H2O + Peptide-L-methionine + Oxidized thioredoxin ⇌ Peptide-L-methionine (R)-S-oxide + Reduced thioredoxin in the cytosol. Peptide-methionine thioredoxin-disulfide S-oxidoreductase, encoded by U9Q_RS04545.
Subsystem: Others

- H2O + Phosphonoacetaldehyde → Acetaldehyde + phosphate in the cytosol. phosphonoacetaldehyde hydrolase (EC 3.11.1.1), encoded by U9Q_RS09565 or U9Q_RS09560.
Subsystem: Aminophosphonate metabolism

- H2O + Diphosphate → H+ + 2 phosphate in the cytosol. Inorganic Diphosphatase (EC 3.6.1.1), encoded by U9Q_RS07035.
Subsystem: Oxidative phosphorylation

- ATP + Lipoate ⇌ lipoyl-AMP(1-) + Diphosphate in the cytosol. RE1944 (EC 2.3.1.65), encoded by U9Q_RS14510.
Subsystem: Lipoate metabolism

- dTDP-4-dehydro-6-deoxy-L-mannose(2-) + H+ + NADPH ⇌ dTDP-L-rhamnose + NADP+ in the cytosol. dTDP-4-dehydrorhamnose reductase, reversible (EC 1.1.1.133), encoded by U9Q_RS15165.
Subsystem: Lipopolysaccharide biosynthesis

- H+ + NADPH + Oxidized thioredoxin ⇌ NADP+ + Reduced thioredoxin in the cytosol. Thioredoxin reductase (EC 1.8.1.9), encoded by U9Q_RS10805 or U9Q_RS11850.
Subsystem: Sulfur metabolism

- ATP + D-glycerate → 3-Phospho-D-glycerate + ADP + H+ in the cytosol. ATP:(R)-Glycerate 3-Phosphotransferase Ec:2.7.1.31, encoded by U9Q_RS14000 or U9Q_RS09050 or U9Q_RS17185.
Subsystem: Unassigned